phospholipid biosynthesis CL(15:0cyclo/18:1(9Z)/18:1(9Z)/15:0cyclo) (PW001173)

Organism: Escherichia coli K-12 MG1655
Source: ECMDB

Proteins
1-acyl-sn-glycerol-3-phosphate acyltransferase (plsC, b3018, P26647); Acyl carrier protein (acpP, b1094, P0A6A8); CDP-diacylglycerol--glycerol-3-phosphate 3-phosphatidyltransferase (pgsA, b1912, P0ABF8); CDP-diacylglycerol--serine O-phosphatidyltransferase (pssA, b2585, P23830); Cardiolipin synthase C (clsC, b1046, P75919); Glycerol-3-phosphate acyltransferase (plsB, b4041, P0A7A7); Glycerol-3-phosphate dehydrogenase [NAD(P)+] (gpsA, b3608, P0A6S7); Phosphatidate cytidylyltransferase (cdsA, b0175, P0ABG1); Phosphatidylglycerophosphatase A (pgpA, b0418, P18200); Phosphatidylglycerophosphatase B (pgpB, b1278, P0A924); Phosphatidylserine decarboxylase proenzyme (psd, b4160, P0A8K1)

Metabolites
CDP-DG(19:1(9Z)/18:1(9Z)); CL(15:0cyclo/18:1(9Z)/18:1(9Z)/15:0cyclo); Carbon dioxide; Coenzyme A; Cytidine monophosphate; Cytidine triphosphate; DG(19:1(9Z)/18:1(9Z)/0:0); Dihydroxyacetone phosphate; Ethanolamine; Glycerol 3-phosphate; Hydrogen ion; L-Serine; LPA(18:1(9Z)/0:0); NADP; NADPH; Octadecenoyl-CoA (N-C18:1CoA); PE(15:0/15:0); PG(18:1(9Z)/18:1(9Z)); PGP(18:1(9Z)/18:1(9Z)); PS(16:0/14:1(9Z)); PS(19:iso/18:1(9Z)); Phosphate; Pyrophosphate; Stearoyl-CoA; Water

Reactions of these enzymes among the pathway's metabolites
1. Dihydroxyacetone phosphate + Hydrogen Ion + NADPH => NADP + Glycerol 3-phosphate; enzyme: Glycerol-3-phosphate dehydrogenase [NAD(P)+] (gpsA)
2. DG(19:1(9Z)/18:1(9Z)/0:0) + Hydrogen Ion + Cytidine triphosphate => Pyrophosphate + CDP-DG(19:1(9Z)/18:1(9Z)); enzyme: Phosphatidate cytidylyltransferase (cdsA)
3. CDP-DG(19:1(9Z)/18:1(9Z)) + Glycerol 3-phosphate => Hydrogen Ion + Cytidine monophosphate + PGP(18:1(9Z)/18:1(9Z)); enzyme: CDP-diacylglycerol--glycerol-3-phosphate 3-phosphatidyltransferase (pgsA)
4. PGP(18:1(9Z)/18:1(9Z)) + Water => Phosphate + PG(18:1(9Z)/18:1(9Z)); enzyme: Phosphatidylglycerophosphatase A (pgpA), Phosphatidylglycerophosphatase B (pgpB)
5. PS(16:0/14:1(9Z)) + Hydrogen Ion => PE(15:0/15:0) + Carbon dioxide; enzyme: Phosphatidylserine decarboxylase proenzyme (psd)